2015_07_15_model (marichards/methanococcus): genome-scale metabolic model of an organism or community that the file does not name
File 2015_07_15_model.mat in the GitHub repository marichards/methanococcus.
M_maripaludis_probanno.xml

The model has 645 reactions, 676 metabolites and 503 genes. Metabolites by compartment: cytosol 630, extracellular space 46.

Subsystems (reactions, genes):
- Exchange: 49, 0
- Transport: 48, 62
- Reactions with no subsystem: 39, 29
- Glycerolipid and Glycerophospholipid Metabolism (Bacteria): 30, 5
- Coenzyme B12 Biosynthesis: 27, 19
- Protein Degradation: 19, 2
- Coenzyme B Biosynthesis: 17, 4
- Methanogenesis: 14, 98
- Fatty Acid Biosynthesis: 13, 1
- Glycolysis and Gluconeogenesis: 12, 9
- Histidine Biosynthesis: 12, 13
- De Novo Purine Biosynthesis: 11, 12
- Methionine Biosynthesis: 10, 7
- Teichoic and Lipoteichoic Acids Biosynthesis: 10, 1
- Unsaturated Fatty Acid Biosynthesis; Biotin Biosynthesis: 10, 1
- Arginine Biosynthesis: 9, 8
- Chorismate Synthesis: 9, 8
- NAD/NADP Cofactor Biosynthesis: 9, 6
- Purine Conversions: 9, 6
- Riboflavin, FMN, and FAD Metabolism: 8, 4
- Branched Chain Amino Acid Biosynthesis: 8, 6
- Heme and Siroheme Biosynthesis: 8, 9
- Coenzyme A Biosynthesis: 8, 7
- Tryptophan Synthesis: 8, 7
- Purine Conversions; Pyrimidine Conversions: 8, 1
- Pyrimidine Conversions: 8, 5
- Menaquinone and Phylloquinone Biosynthesis: 8, 0
- Coenzyme F420 Biosynthesis: 8, 6
- De Novo Pyrimidine Synthesis: 7, 9
- Lysine Biosynthesis DAP Pathway: 7, 6
- Tetrahydromethanopterin Biosynthesis: 7, 7
- Methanofuran Biosynthesis: 7, 2
- Peptidoglycan Biosynthesis: 6, 4
- Folate Biosynthesis: 6, 2
- Thiamin Biosynthesis: 6, 4
- Isoprenoid Biosynthesis; Archaeal Lipids: 6, 4
- Coenzyme M Biosynthesis: 5, 5
- Coenzyme A Biosynthesis; Branched Chain Amino Acid Biosynthesis: 5, 2
- TCA Cycle: 5, 11
- Coenzyme F430 Biosynthesis: 5, 0
- Glutamine/Glutamate/Aspartate/Asparagine Biosynthesis: 4, 5
- Pentose Phosphate Pathway: 4, 4
- Ribonucleotide Reduction: 4, 1
- Amino Acid Biosynthesis: 4, 6
- Methionine Salvage: 4, 4
- Biotin Biosynthesis: 4, 4
- Polyprenyl Diphosphate Biosynthesis: 4, 1
- Archaeal Lipids: 3, 1
- Protein Acetylation and Deacetylation in Bacteria: 3, 1
- Sialic Acid Metabolism: 3, 3
- Ubiquionine Biosynthesis: 3, 2
- Pyruvate Metabolism II: Acetyl-CoA, Acetogenesis from Pyruvate: 3, 2
- L-Fucose Utilization: 3, 1
- Polyamine Metabolism: 2, 2
- Threonine and Homoserine Biosynthesis: 2, 1
- N-Linked Glycosylation in Bacteria: 2, 1
- Phenylalanine and Tyrosine Branches from Chorismate: 2, 3
- Branched Chain Amino Acid Degradation Regulons: 2, 2
- Mannose Metabolism: 2, 2
- Sulfate Assimilation: 2, 2
- dTDP-Rhamnose Synthesis: 2, 2
- Threonine Degradation; Glycine Biosynthesis: 2, 0
- KDO2-Lipid A Biosynthesis: 2, 2
- Glutathione Biosynthesis: 2, 2
- Glycolysis: 2, 1
- Colanic Acid Biosynthesis: 2, 0
- Protocatechuate branch of beta-ketoadipate pathway: 1, 2
- Glyoxylate Bypass: 1, 1
- Lysine Degradation: 1, 1
- Serine Biosynthesis: 1, 2
- Selenocysteine Metabolism: 1, 1
- Creatine and Creatinine Degradation: 1, 1
- Ribosome LSU (Bacteria): 1, 18
- Acetoin, Butanediol Metabolism: 1, 1
- Formaldehyde Assimilation: Ribulose Monophosphate Pathway: 1, 1
- DNA-Replication: 1, 7
- Alanine Biosynthesis: 1, 1
- Folate Biosynthesis; Pentose Phosphate Pathway: 1, 1
- Valine, Leucine, and Isoleucine Biosynthesis: 1, 1
- Pyridoxin(Vitamin B6) Biosynthesis: 1, 2
- tRNA Modification (Bacteria); rRNA Modification (Bacteria): 1, 1
- Glycine Reductase, Sarcosine Reductase, and Betaine Reductase: 1, 2
- Branched Chain Amino Acid Biosynthesis; Acetoin, Butanediol Metabolism: 1, 2
- tRNA Modification (Bacteria): 1, 2
- Nitrogen Fixation: 1, 6
- Methionine Degradation: 1, 2
- Pyruvate Alanine Serine Interconversions: 1, 1
- Sphingolipid Biosynthesis; Biotin Biosynthesis: 1, 1
- Pentose Phosphate Pathway; De Novo Purine Biosynthesis: 1, 1
- Pyruvate:Ferredoxin Oxidoreductase: 1, 6
- Sucrose Metabolism; Teichuronic Acid Biosynthesis: 1, 1
- tRNA Aminoacylation; Heme and Siroheme Biosynthesis: 1, 1
- cAMP Signaling in Bacteria; Purine Conversions: 1, 2
- Folate Biosynthesis; Tryptophan Synthesis: 1, 1
- HMG CoA Synthesis: 1, 1
- Histidine Biosynthesis; Purine Conversions: 1, 1
- cAMP Signaling in Bacteria: 1, 2
- Methionine Biosynthesis/Degradation: 1, 1
- Lysine Biosynthesis DAP Pathway; Threonine and Homoserine Biosynthesis: 1, 1
- Branched Chain Amino Acid Synthesis; Acetoin, Butanediol Metabolism: 1, 2
- Peptidoglycan Biosynthesis; Amino Acid Biosynthesis: 1, 1
- Glycolysis and Gluconeogenesis; Theronine and Homoserine Biosynthesis: 1, 3
- Glycogen Metabolism: 1, 1
- Thioredoxin-disulfide Reductase; Pyrimidine Conversions: 1, 1
- Sucrose Metabolism: 1, 1
- Peptide Methionine Sufoxide Reductase: 1, 1
- Lysine Biosynthesis; Threonine and Homoserine Biosynthesis: 1, 1
- Glycine and Serine Utilization: 1, 1
- Isoprenoid Biosynthesis: 1, 1
- Succinate Dehydrogenase: 1, 2
- Coenzyme B12 Synthesis: 1, 1
- Glycine and Serine Utilization; Serine Biosynthesis: 1, 2
- HPr Catabolite Repression System: 1, 1
- Polyamine Metabnolism; Arginine and Ornithine Degradation: 1, 1
- Non-Growth Associated Maintenance: 1, 0
- Hydroxyaromatic Decarboxylase Family: 1, 2
- Glycine and Serine Utilization; Serine Biosynthesis; Pyridoxin Biosynthesis: 1, 1
- Glutathione: Biosynthesis and gamma-Glutamyl Cycle: 1, 0
- Chorismate Synthesis; Phenylalanine Synthesis: 1, 0
- CO2 Uptake, Carboxysome: 1, 2
- LOS Core Oligosaccharide Biosynthesis: 1, 3
- Inorganic Sulfur Assimilation: 1, 0
- Glycine and Serine Utilization; Threonine Degradation; Glycine Biosynthesis: 1, 1
- Polyamine Metabolism; Arginine and Ornithine Degradation: 1, 0
- Glutathione: Redox Cycle: 1, 1
- LOS core oligosaccharide biosynthesis: 1, 1
- Triacylglycerol Metabolism: 1, 1
- Coenzyme B12 Biosynthesis; Heme and Siroheme Biosynthesis: 1, 1
- Threonine Degradation; Arginine and Ornithine Degradation: 1, 0
- Pyruvate Metabolism I: Anaplerotic Reactions, PEP: 1, 2
- Cysteine Biosynthesis: 1, 1
- Formate Hydrogenase: 1, 1
- Anaerobic Respiratory Reductases: 1, 1
- Arginine and Ornithine Degradation: 1, 1
- Tryptophan Catabolism; Pyruvate Metabolism II: Acetyl-CoA, Acetogenesis from Pyruvate: 1, 1
- Sulfur Assimilation: 1, 0
- Serine-Glyoxylate Cycle: 1, 0
- Methylglyoxal Metabolism: 1, 0

Biomass reaction GramNegativeBiomass auto biomass: 0.246697 L-Arginine + 0.00309647 CoA + 0.127801 L-Methionine + 35.5403 H2O + 0.427934 L-Alanine + 0.211073 L-Threonine + 0.00309647 NADP + 0.00309647 Mg + 0.00309647 NAD + 0.00309647 Riboflavin + 40.1102 ATP + 0.200831 L-Aspartate + 0.50987 Glycine + 0.285438 L-Lysine + 0.179456 L-Serine + 0.00309647 Siroheme + 0.00309647 Fe2 + 0.0841036 CTP + 0.135407 GTP + 0.00309647 Putrescine + 0.00309647 Spermidine + 0.219088 L-Glutamate + 0.219088 L-Glutamine + 0.0214393 dATP + 0.0761465 L-Cysteine + 0.0214393 TTP + 0.375389 L-Leucine + 0.00309647 K + 0.00309647 S-Adenosyl-L-methionine + Protein_biosynthesis + 0.0908319 UTP + 0.120677 L-Tyrosine + DNA_replication + 0.00309647 Co2 + 0.200831 L-Asparagine + 0.0030965 H4MPT + 0.0030965 CoM + 0.00309647 FAD + 0.0472019 L-Tryptophan + 0.0106076 dCTP + 0.00309647 Pyridoxal_phosphate + 0.184355 L-Proline + 0.00309647 TPP + 0.0030965 HTP + 0.0030965 Methanofuran + RNA_transcription + 0.0030965 Coenzyme_F420 + 0.241799 L-Isoleucine + 0.154519 L-Phenylalanine + 0.0106076 dGTP + 0.0792636 L-Histidine + 0.00309647 Cl- + 0.352233 L-Valine + 0.00309647 2-Demethylmenaquinone_8 + 0.00309647 fe3 + 0.00309647 GSH + 0.00309647 Ca2 + 0.00309647 Calomide + 0.00309647 ACP + 0.0030965 Factor_430 + 0.0030965 Coenzyme_F420-3 + 0.0030965 Molybdenum => 40 H + 39.9969 Phosphate + 40 ADP + 0.484612 PPi + 0.00309647 Dimethylbenzimidazole + 0.00309647 apo-ACP + Biomass + 0.00309647 Cobinamide